Exchange in an organism or community that the file does not name
Subsystem of target_model_Cluster19_t1pks (kaist-sbml/gem), a genome-scale metabolic model of an organism or community that the file does not name. It holds 205 reactions.

- 0.13981 L-Leucine + 0.003536 glycerol teichoic acid (n=25), unlinked, unsubstituted + 0.016297 dGTP + 0.083227 UDP-N-acetyl-D-glucosamine + 75.8105 ATP + 0.00481 Thiamine diphosphate + 0.004185 mycothiol (reduced) + 0.0708 L-Lysine + 9.8e-05 cardiolipin (tetratetradecanoyl, n-C14:0) + 0.008349 Biotin + 0.008287 Pyridoxal 5'-phosphate + 0.000764 phosphatidylethanolamine (diisotetradecanoyl, iso-C14:0) + 6.1e-05 cardiolipin (tetrapentadecanoyl, n-C15:0) + 0.000674 Cu2+ + 0.008253 magnesium + 0.000293 phosphatidylinositol (diante-isopentadecanoyl, ante-iso-C15:0) + 0.12059 L-Methionine + 0.004952 Chloride + 0.002592 Flavin adenine dinucleotide oxidized + 0.1418 L-Glutamine + 1.7e-05 phosphatidylinositol (dipentadecanoyl, n-C15:0) + 0.042326 dTTP + 0.004433 phosphatidylethanolamine (diisohexadecanoyl, iso-C16:0) + 0.002198 Undecaprenyl diphosphate + 0.13521 L-Phenylalanine + 0.22152 L-Valine + 0.000314 1,2-diisoheptadecanoyl-sn-glycerol 3-phosphate + 6.8e-05 1,2-ditetradecanoyl-sn-glycerol 3-phosphate + 0.08069 L-Cysteine + 0.001026 phosphatidylethanolamine (dihexadec-9enoyl, n-C16:1) + 0.001282 bis-molybdopterin guanine dinucleotide + 0.000218 phosphatidylethanolamine (dipentadecanoyl, n-C15:0) + 0.000364 Triacylglycerol (tritetradecanoyl, n-C14:0) + 0.000213 cardiolipin (isotetratetradecanoyl, iso-C14:0) + 0.001238 cardiolipin (isotetrahexadecanoyl, iso-C16:0) + 0.002184 phosphatidylethanolamine (diisopentadecanoyl, iso-C15:0) + 0.042326 dCTP + 0.003472 phosphatidylethanolamine (diante-isoheptadecanoyl, ante-iso-C17:0) + 0.02984 two linked disacharide tetrapeptide murein units (uncrosslinked, middle of chain) + 0.00258 Menaquinol 9 + 0.001286 Adenosylcobalamin + 7e-06 Molybdate + 0.154187 Glycogen + 0.000324 Zinc + 0.002273 Triacylglycerol (triisopentadecanoyl, iso-C15:0) + 0.004614 Triacylglycerol (triisohexadecanoyl, iso-C16:0) + 0.000344 phosphatidylinositol (diisohexadecanoyl, iso-C16:0) + 0.001055 cardiolipin (ante-isotetrapentadecanoyl, ante-iso-C15:0) + 0.00061 cardiolipin (isotetrapentadecanoyl, iso-C15:0) + 0.21339 L-Serine + 0.022527 Putrescine + 0.24831 L-Isoleucine + 0.00235 molybdopterin guanine dinucleotide + 0.000269 phosphatidylinositol (diante-isoheptadecanoyl, ante-iso-C17:0) + 0.010787 lipoate (protein bound) + 0.087643 Trehalose + 0.000735 1,2-diante-isopentadecanoyl-sn-glycerol 3-phosphate + 0.000863 1,2-diisohexadecanoyl-sn-glycerol 3-phosphate + 0.00097 cardiolipin (ante-isotetraheptadecanoyl, ante-iso-C17:0) + 0.000169 phosphatidylinositol (diisopentadecanoyl, iso-C15:0) + 0.003306 Protoheme + 0.000451 cardiolipin (isotetraheptadecanoyl, iso-C17:0) + 0.007428 Fe3+ + 0.18343 L-Asparagine + 0.55317 Glycine + 0.005849 [4Fe-4S] iron-sulfur cluster + 0.07991 L-Histidine + 0.001682 Triacylglycerol (triisoheptadecanoyl, iso-C17:0) + 0.004952 Calcium + 0.002236 Siroheme + 0.016297 dATP + 0.000778 1,2-dihexadecanoyl-sn-glycerol 3-phosphate + 0.011698 [2Fe-2S] iron-sulfur cluster + 0.60978 L-Alanine + 0.37332 L-Proline + 0.003066 Nicotinamide adenine dinucleotide + 0.00274 Nicotinamide adenine dinucleotide phosphate - reduced + 0.000125 phosphatidylinositol (diisoheptadecanoyl, iso-C17:0) + 0.000307 nickel + 0.000796 Triacylglycerol (triisotetradecanoyl, iso-C14:0) + 71.6244 H2O + 0.18599 L-Aspartate + 0.000149 1,2-diisotetradecanoyl-sn-glycerol 3-phosphate + 0.004431 5-Methyltetrahydrofolate + 0.002744 Nicotinamide adenine dinucleotide phosphate + 0.000287 cardiolipin (tetrahexadec-9-enoyl, n-C16:1) + 0.25085 L-Glutamate + 0.003997 phosphatidylethanolamine (dihexadecanoyl, n-C16:0) + 0.002387 Heme A + 0.00266 Coenzyme A + 0.012379 Ammonium + 2.7e-05 phosphatidylinositol (ditetradecanoyl, n-C14:0) + 5.9e-05 phosphatidylinositol (diisotetradecanoyl, iso-C14:0) + 0.000676 1,2-diante-isoheptadecanoyl-sn-glycerol 3-phosphate + 0.03275 L-Tryptophan + 0.003614 Triacylglycerol (triante-isoheptadecanoyl, ante-iso-C17:0) + 0.0002 1,2-dihexadec-9-enoyl-sn-glycerol 3-phosphate + 0.000425 1,2-diisopentadecanoyl-sn-glycerol 3-phosphate + 0.003778 phosphatidylethanolamine (diante-isopentadecanoyl, ante-iso-C15:0) + 0.10195 L-Arginine + 0.000227 Triacylglycerol (tripentadecanoyl, n-C15:0) + 0.00446 5,10-Methylenetetrahydrofolate + 0.004581 5,6,7,8-Tetrahydrofolate + 0.006388 Fe2+ + 2.4e-05 Co2+ + 0.000349 phosphatidylethanolamine (ditetradecanoyl, n-C14:0) + 0.004126 Sulfate + 0.13226 CTP + 0.005397 Riboflavin + 4.2e-05 1,2-dipentadecanoyl-sn-glycerol 3-phosphate + 0.001068 Triacylglycerol (trihexadec-9-enoyl, n-C16:1) + 0.001116 cardiolipin (tetrahexadecanoyl, n-C16:0) + 0.009842 Spermine + 0.06539 L-Tyrosine + 0.003536 glycerol teichoic acid (n=25), unlinked, glucose substituted + 0.013699 Spermidine + 0.003933 Triacylglycerol (triante-isopentadecanoyl, ante-iso-C15:0) + 8e-05 phosphatidylinositol (dihexadec-9enoyl, n-C16:1) + 0.000658 Mn2+ + 0.001616 phosphatidylethanolamine (diisoheptadecanoyl, iso-C17:0) + 0.17554 UTP + 0.00416 Triacylglycerol (trihexadecanoyl, n-C16:0) + 0.10035 GTP + 0.005085 S-Adenosyl-L-methionine + 0.166453 UDPgalactose + 0.18569 potassium + 0.26691 L-Threonine + 0.019494 1,5-Diaminopentane + 0.004309 10-Formyltetrahydrofolate + 0.002427 Heme O + 0.00031 phosphatidylinositol (dihexadecanoyl, n-C16:0) + 0.030136 two disacharide linked murein units, tetrapeptide corsslinked tetrapeptide (A2pm->D-ala) (middle of chain) + 0.003062 Nicotinamide adenine dinucleotide - reduced + 0.003536 glycerol teichoic acid (n=25), unlinked, D-ala substituted → 0.24968 UDP + 75.7 Phosphate + 0.635847 Diphosphate + 76.5855 H+ + 75.7 ADP in the cytoplasm. S. coelicolor biomass objective function - with 75.7 GAM estimate, no gene assigned.
- p-Cresol + p-Cresol → in the cytoplasm. Sink needed to allow p-Cresol to leave system, no gene assigned.
- 5'-deoxyribose + 5'-deoxyribose → in the cytoplasm. Sink needed to allow 5'-deoxyribose to leave system, no gene assigned.
- S-Adenosyl-4-methylthio-2-oxobutanoate + S-Adenosyl-4-methylthio-2-oxobutanoate → in the cytoplasm. Sink needed to allow S-Adenosyl-4-methylthio-2-oxobutanoate to leave system, no gene assigned.
- Dialuric acid + Dialuric acid → in the cytoplasm. Sink needed to allow dialuric acid to leave system, no gene assigned.
- 1,4-alpha-D-glucan + 1,4-alpha-D-glucan → in the extracellular. 1,4-alpha-D-glucan exchange, no gene assigned.
- 1,5-Diaminopentane + 1,5-Diaminopentane → in the extracellular. 1,5-Diaminopentane exchange, no gene assigned.
- 1-alpha-D-Galactosyl-myo-inositol + 1-alpha-D-Galactosyl-myo-inositol → in the extracellular. 1-alpha-D-Galactosyl-myo-inositol exchange, no gene assigned.
- 2',3'-Cyclic AMP + 2',3'-Cyclic AMP → in the extracellular. 2',3'-Cyclic AMP exchange, no gene assigned.
- 2',3'-Cyclic CMP + 2',3'-Cyclic CMP → in the extracellular. 2',3'-Cyclic CMP exchange, no gene assigned.
- 2',3'-Cyclic GMP + 2',3'-Cyclic GMP → in the extracellular. 2',3'-Cyclic GMP exchange, no gene assigned.
- 2',3'-Cyclic UMP + 2',3'-Cyclic UMP → in the extracellular. 2',3'-Cyclic UMP exchange, no gene assigned.
- meso-2,6-Diaminoheptanedioate + meso-2,6-Diaminoheptanedioate → in the extracellular. meso-2,6-Diaminoheptanedioate exchange, no gene assigned.
- 2-Dehydro-3-deoxy-D-gluconate + 2-Dehydro-3-deoxy-D-gluconate → in the extracellular. 2-Dehydro-3-deoxy-D-gluconate exchange, no gene assigned.
- 3'-AMP + 3'-AMP → in the extracellular. 3'-AMP exchange, no gene assigned.
- 3'-cmp + 3'-cmp → in the extracellular. 3'-cmp exchange, no gene assigned.
- 3'-GMP + 3'-GMP → in the extracellular. 3'-GMP exchange, no gene assigned.
- 3'-UMP + 3'-UMP → in the extracellular. 3'-UMP exchange, no gene assigned.
- 4-Aminobutanoate + 4-Aminobutanoate → in the extracellular. 4-Aminobutanoate exchange, no gene assigned.
- 5-Dehydro-D-gluconate + 5-Dehydro-D-gluconate → in the extracellular. 5-Dehydro-D-gluconate exchange, no gene assigned.
- 5-Methylthio-D-ribose + 5-Methylthio-D-ribose → in the extracellular. 5-Methylthio-D-ribose exchange, no gene assigned.
- D-Arabinitol + D-Arabinitol → in the extracellular. D-arabinitol transport via ABC system, no gene assigned.
- Acetate + Acetate → in the extracellular. Acetate exchange, no gene assigned.
- Acetaldehyde + Acetaldehyde → in the extracellular. Acetaldehyde exchange, no gene assigned.
- N-Acetyl-D-glucosamine + N-Acetyl-D-glucosamine → in the extracellular. N-Acetyl-D-glucosamine exchange, no gene assigned.
- O-Acetyl-L-serine + O-Acetyl-L-serine → in the extracellular. O-Acetyl-L-serine exchange, no gene assigned.
- Adenine + Adenine → in the extracellular. Adenine exchange, no gene assigned.
- Adenosine + Adenosine → in the extracellular. Adenosine exchange, no gene assigned.
- Agmatine + Agmatine → in the extracellular. Agmatine exchange, no gene assigned.
- 2-Oxoglutarate + 2-Oxoglutarate → in the extracellular. 2-Oxoglutarate exchange, no gene assigned.
- D-Alanyl-D-alanine + D-Alanyl-D-alanine → in the extracellular. D-Alanyl-D-alanine exchange, no gene assigned.
- beta-Alanine + beta-Alanine → in the extracellular. beta-Alanine exchange, no gene assigned.
- D-Alanine + D-Alanine → in the extracellular. D-Alanine exchange, no gene assigned.
- L-Alanine + L-Alanine → in the extracellular. L-Alanine exchange, no gene assigned.
- Allantoin + Allantoin → in the extracellular. Allantoin exchange, no gene assigned.
- AMP + AMP → in the extracellular. AMP exchange, no gene assigned.
- L-Arabinose + L-Arabinose → in the extracellular. L-Arabinose exchange, no gene assigned.
- L-Arginine + L-Arginine → in the extracellular. L-Arginine exchange, no gene assigned.
- L-Asparagine + L-Asparagine → in the extracellular. L-Asparagine exchange, no gene assigned.
- arsenite + arsenite → in the extracellular. arsenite exchange, no gene assigned.
- L-Aspartate + L-Aspartate → in the extracellular. L-Aspartate exchange, no gene assigned.
- (R)-3-Hydroxybutanoate + (R)-3-Hydroxybutanoate → in the extracellular. (R)-3-Hydroxybutanoate exchange, no gene assigned.
- Biotin + Biotin → in the extracellular. Biotin exchange, no gene assigned.
- Calcium + Calcium ⇌ in the extracellular. Calcium exchange, no gene assigned.
- Cobinamide + Cobinamide → in the extracellular. Cobinamide exchange, no gene assigned.
- Cob(I)alamin + Cob(I)alamin → in the extracellular. Cob(I)alamin exchange, no gene assigned.
- Cadmium + Cadmium → in the extracellular. Cadmium exchange, no gene assigned.
- calcium-dependent antibiotics 2b + calcium-dependent antibiotics 2b → in the extracellular. calcium-dependent antibiotics 2b exchange, no gene assigned.
- Cellobiose + Cellobiose → in the extracellular. cellobiose exchange, no gene assigned.
- Choline + Choline → in the extracellular. Choline exchange, no gene assigned.
- N,N'-diacetylchitobiose + N,N'-diacetylchitobiose → in the extracellular. chitobiose exchange, no gene assigned.
- Citrate + Citrate → in the extracellular. Citrate exchange, no gene assigned.
- Chloride + Chloride ⇌ in the extracellular. Chloride exchange, no gene assigned.
- CMP + CMP → in the extracellular. CMP exchange, no gene assigned.
- CO2 + CO2 ⇌ in the extracellular. CO2 exchange, no gene assigned.
- Co2+ + Co2+ ⇌ in the extracellular. Co2+ exchange, no gene assigned.
- Coelichelin (unloaded) + Coelichelin (unloaded) → in the extracellular. coelichelin exchange, no gene assigned.
- Cytosine + Cytosine → in the extracellular. Cytosine exchange, no gene assigned.
- Cu+ + Cu+ → in the extracellular. Cu+ exchange, no gene assigned.
- Cu2+ + Cu2+ ⇌ in the extracellular. Cu2+ exchange, no gene assigned.
- L-Cysteine + L-Cysteine → in the extracellular. L-Cysteine exchange, no gene assigned.
- Cytidine + Cytidine → in the extracellular. Cytidine exchange, no gene assigned.
- Deoxyadenosine + Deoxyadenosine → in the extracellular. Deoxyadenosine exchange, no gene assigned.
- dAMP + dAMP → in the extracellular. dAMP exchange, no gene assigned.
- dCMP + dCMP → in the extracellular. dCMP exchange, no gene assigned.
- Deoxycytidine + Deoxycytidine → in the extracellular. Deoxycytidine exchange, no gene assigned.
- Ferrioxamine B (unloaded) + Ferrioxamine B (unloaded) → in the extracellular. desferrioxamine B exchange, no gene assigned.
- Ferrioxamine E (unloaded) + Ferrioxamine E (unloaded) → in the extracellular. desferrioxamine E exchange, no gene assigned.
- dGMP + dGMP → in the extracellular. dGMP exchange, no gene assigned.
- Deoxyguanosine + Deoxyguanosine → in the extracellular. Deoxyguanosine exchange, no gene assigned.
- Dihydroxyacetone + Dihydroxyacetone → in the extracellular. Dihydroxyacetone exchange, no gene assigned.
- dIMP + dIMP → in the extracellular. dIMP exchange, no gene assigned.
- Deoxyinosine + Deoxyinosine → in the extracellular. Deoxyinosine exchange, no gene assigned.
- Deoxyribose + Deoxyribose → in the extracellular. Deoxyribose exchange, no gene assigned.
- dTMP + dTMP → in the extracellular. dTMP exchange, no gene assigned.
- dUMP + dUMP → in the extracellular. dUMP exchange, no gene assigned.
- Deoxyuridine + Deoxyuridine → in the extracellular. Deoxyuridine exchange, no gene assigned.
- Epimelibiose + Epimelibiose → in the extracellular. epimelibiose exchange, no gene assigned.
- Ethanolamine + Ethanolamine → in the extracellular. Ethanolamine exchange, no gene assigned.
- Ethanol + Ethanol → in the extracellular. Ethanol exchange, no gene assigned.
- Formaldehyde + Formaldehyde → in the extracellular. Formaldehyde exchange, no gene assigned.
- Fe2+ + Fe2+ ⇌ in the extracellular. Fe2+ exchange, no gene assigned.
- Fe3+ + Fe3+ ⇌ in the extracellular. Fe3+ exchange, no gene assigned.
- Ferricoelichelin + Ferricoelichelin → in the extracellular. ferricoelichelin exchange, no gene assigned.
- Ferrioxamine B + Ferrioxamine B → in the extracellular. ferrioxamine B exchange, no gene assigned.
- Ferrioxamine E + Ferrioxamine E → in the extracellular. ferrioxamine E exchange, no gene assigned.
- Formate + Formate → in the extracellular. Formate exchange, no gene assigned.
- D-Fructose + D-Fructose → in the extracellular. D-Fructose exchange, no gene assigned.
- Fumarate + Fumarate → in the extracellular. Fumarate exchange, no gene assigned.
- sn-Glycero-3-phosphocholine + sn-Glycero-3-phosphocholine → in the extracellular. sn-Glycero-3-phosphocholine exchange, no gene assigned.
- sn-Glycero-3-phosphoethanolamine + sn-Glycero-3-phosphoethanolamine → in the extracellular. sn-Glycero-3-phosphoethanolamine exchange, no gene assigned.
- Glycerophosphoglycerol + Glycerophosphoglycerol → in the extracellular. Glycerophosphoglycerol exchange, no gene assigned.
- sn-Glycero-3-phospho-1-inositol + sn-Glycero-3-phospho-1-inositol → in the extracellular. sn-Glycero-3-phospho-1-inositol exchange, no gene assigned.
- Glycerophosphoserine + Glycerophosphoserine → in the extracellular. Glycerophosphoserine exchange, no gene assigned.
- gamma-actinorhodin + gamma-actinorhodin → in the extracellular. gamma-actinorhodin exchange, no gene assigned.
- D-Galactose + D-Galactose → in the extracellular. D-Galactose exchange, no gene assigned.
- D-Galactonate + D-Galactonate → in the extracellular. D-Galactonate exchange, no gene assigned.
- Galactosylglycerol + Galactosylglycerol → in the extracellular. galactosylglycerol exchange, no gene assigned.
- D-Glucose + D-Glucose ⇌ in the extracellular. D-Glucose exchange, no gene assigned.
- D-Gluconate + D-Gluconate → in the extracellular. D-Gluconate exchange, no gene assigned.
- D-Glucarate + D-Glucarate → in the extracellular. D-Glucarate exchange, no gene assigned.
- L-Glutamine + L-Glutamine → in the extracellular. L-Glutamine exchange, no gene assigned.
- L-Glutamate + L-Glutamate → in the extracellular. L-Glutamate exchange, no gene assigned.
- Glycine + Glycine → in the extracellular. Glycine exchange, no gene assigned.
- D-Glyceraldehyde + D-Glyceraldehyde → in the extracellular. D-Glyceraldehyde exchange, no gene assigned.
- Glycine betaine + Glycine betaine → in the extracellular. Glycine betaine exchange, no gene assigned.
- Glycerol + Glycerol → in the extracellular. Glycerol exchange, no gene assigned.
- Glycerol 3-phosphate + Glycerol 3-phosphate → in the extracellular. Glycerol 3-phosphate exchange, no gene assigned.
- Glycolate + Glycolate → in the extracellular. Glycolate exchange, no gene assigned.
- (R)-Glycerate + (R)-Glycerate → in the extracellular. (R)-Glycerate exchange, no gene assigned.
- GMP + GMP → in the extracellular. GMP exchange, no gene assigned.
- Guanosine + Guanosine → in the extracellular. Guanosine exchange, no gene assigned.
- Guanine + Guanine → in the extracellular. Guanine exchange, no gene assigned.
- H+ + H+ ⇌ in the extracellular. H+ exchange, no gene assigned.
- H2O + H2O ⇌ in the extracellular. H2O exchange, no gene assigned.
- Hydrogen peroxide + Hydrogen peroxide → in the extracellular. Hydrogen peroxide exchange, no gene assigned.
- Hydrogen sulfide + Hydrogen sulfide → in the extracellular. Hydrogen sulfide exchange, no gene assigned.
- L-Histidine + L-Histidine → in the extracellular. L-Histidine exchange, no gene assigned.
- L-Homoserine + L-Homoserine → in the extracellular. L-Homoserine exchange, no gene assigned.
- L-Idonate + L-Idonate → in the extracellular. L-Idonate exchange, no gene assigned.
- L-Isoleucine + L-Isoleucine → in the extracellular. L-Isoleucine exchange, no gene assigned.
- IMP + IMP → in the extracellular. IMP exchange, no gene assigned.
- Indole + Indole → in the extracellular. Indole exchange, no gene assigned.
- myo-Inositol + myo-Inositol → in the extracellular. myo-Inositol exchange, no gene assigned.
- Inosine + Inosine → in the extracellular. Inosine exchange, no gene assigned.
- potassium + potassium ⇌ in the extracellular. K+ exchange, no gene assigned.
- D-Lactate + D-Lactate → in the extracellular. D-lactate exchange, no gene assigned.
- L-Lactate + L-Lactate → in the extracellular. L-Lactate exchange, no gene assigned.
- L-alanine-D-glutamate + L-alanine-D-glutamate → in the extracellular. L-alanine-D-glutamate exchange, no gene assigned.
- Lactose + Lactose → in the extracellular. Lactose exchange, no gene assigned.
- L-Leucine + L-Leucine → in the extracellular. L-Leucine exchange, no gene assigned.
- Lipoate + Lipoate → in the extracellular. Lipoate exchange, no gene assigned.
- L-Lysine + L-Lysine → in the extracellular. L-Lysine exchange, no gene assigned.
- L-Lyxose + L-Lyxose → in the extracellular. L-Lyxose exchange, no gene assigned.
- L-Malate + L-Malate → in the extracellular. L-Malate exchange, no gene assigned.
- Maltose + Maltose → in the extracellular. Maltose exchange, no gene assigned.
- Maltoheptaose + Maltoheptaose → in the extracellular. Maltoheptaose exchange, no gene assigned.
- Maltohexaose + Maltohexaose → in the extracellular. Maltohexaose exchange, no gene assigned.
- Maltopentaose + Maltopentaose → in the extracellular. Maltopentaose exchange, no gene assigned.
- Maltotriose + Maltotriose → in the extracellular. Maltotriose exchange, no gene assigned.
- Maltotetraose + Maltotetraose → in the extracellular. Maltotetraose exchange, no gene assigned.
- D-Mannose + D-Mannose → in the extracellular. D-Mannose exchange, no gene assigned.
- Melibiose + Melibiose → in the extracellular. Melibiose exchange, no gene assigned.
- Melibiitol + Melibiitol → in the extracellular. melibiitol exchange, no gene assigned.
- Methanol + Methanol → in the extracellular. methanol exchange, no gene assigned.
- L-Methionine + L-Methionine → in the extracellular. L-Methionine exchange, no gene assigned.
- magnesium + magnesium ⇌ in the extracellular. Mg exchange, no gene assigned.
- Mn2+ + Mn2+ ⇌ in the extracellular. Mn2+ exchange, no gene assigned.
- D-Mannitol + D-Mannitol → in the extracellular. D-Mannitol exchange, no gene assigned.
- Molybdate + Molybdate ⇌ in the extracellular. Molybdate exchange, no gene assigned.
- Nitrous oxide + Nitrous oxide → in the extracellular. Nitrous oxide exchange, no gene assigned.
- Sodium + Sodium ⇌ in the extracellular. Sodium exchange, no gene assigned.
- Nicotinate + Nicotinate → in the extracellular. Nicotinate exchange, no gene assigned.
- Ammonium + Ammonium ⇌ in the extracellular. Ammonia exchange, no gene assigned.
- nickel + nickel ⇌ in the extracellular. Ni2+ exchange, no gene assigned.
- NMN + NMN → in the extracellular. NMN exchange, no gene assigned.
- Nitric oxide + Nitric oxide → in the extracellular. Nitric oxide exchange, no gene assigned.
- Nitrite + Nitrite → in the extracellular. Nitrite exchange, no gene assigned.
- Nitrate + Nitrate → in the extracellular. Nitrate exchange, no gene assigned.
- O2 + O2 ⇌ in the extracellular. O2 exchange, no gene assigned.
- Ornithine + Ornithine → in the extracellular. Ornithine exchange, no gene assigned.
- Orotate + Orotate → in the extracellular. Orotate exchange, no gene assigned.
- Phenylacetaldehyde + Phenylacetaldehyde → in the extracellular. Phenylacetaldehyde exchange, no gene assigned.
- L-Phenylalanine + L-Phenylalanine → in the extracellular. L-Phenylalanine exchange, no gene assigned.
- Phosphate + Phosphate ⇌ in the extracellular. Phosphate exchange, no gene assigned.
- (R)-Pantothenate + (R)-Pantothenate → in the extracellular. (R)-Pantothenate exchange, no gene assigned.
- Propionate (n-C3:0) + Propionate (n-C3:0) → in the extracellular. Propionate exchange, no gene assigned.
- L-Proline + L-Proline → in the extracellular. L-Proline exchange, no gene assigned.
- Putrescine + Putrescine → in the extracellular. Putrescine exchange, no gene assigned.
- Pyridoxamine + Pyridoxamine → in the extracellular. Pyridoxamine exchange, no gene assigned.
- Pyridoxal + Pyridoxal → in the extracellular. Pyridoxal exchange, no gene assigned.
- Pyridoxine + Pyridoxine → in the extracellular. Pyridoxine exchange, no gene assigned.
- Pyruvate + Pyruvate → in the extracellular. Pyruvate exchange, no gene assigned.
- Raffinose + Raffinose → in the extracellular. raffinose exchange, no gene assigned.
- D-Ribose + D-Ribose → in the extracellular. D-Ribose exchange, no gene assigned.
- L-Rhamnose + L-Rhamnose → in the extracellular. L-Rhamnose exchange, no gene assigned.
- Salicin + Salicin → in the extracellular. Salicin exchange, no gene assigned.
- D-Sorbitol + D-Sorbitol → in the extracellular. D-Sorbitol exchange, no gene assigned.
- L-Serine + L-Serine → in the extracellular. L-Serine exchange, no gene assigned.
- Shikimate + Shikimate → in the extracellular. Shikimate exchange, no gene assigned.
- Sulfate + Sulfate ⇌ in the extracellular. Sulfate exchange, no gene assigned.
- Spermidine + Spermidine → in the extracellular. Spermidine exchange, no gene assigned.
- Succinate + Succinate → in the extracellular. Succinate exchange, no gene assigned.
- D-tartrate + D-tartrate → in the extracellular. D-tartrate exchange, no gene assigned.
- Taurine + Taurine → in the extracellular. Taurine exchange, no gene assigned.
- Thiamin + Thiamin → in the extracellular. Thiamin exchange, no gene assigned.
- L-Threonine + L-Threonine → in the extracellular. L-Threonine exchange, no gene assigned.
- Thymine + Thymine → in the extracellular. Thymine exchange, no gene assigned.
- Thymidine + Thymidine → in the extracellular. Thymidine exchange, no gene assigned.
- Trehalose + Trehalose → in the extracellular. Trehalose exchange, no gene assigned.
- L-Tryptophan + L-Tryptophan → in the extracellular. L-Tryptophan exchange, no gene assigned.
- tungstate + tungstate ⇌ in the extracellular. tungstate exchange, no gene assigned.
- L-Tyrosine + L-Tyrosine → in the extracellular. L-Tyrosine exchange, no gene assigned.
- UMP + UMP → in the extracellular. UMP exchange, no gene assigned.
- Uracil + Uracil → in the extracellular. Uracil exchange, no gene assigned.
- Urea + Urea → in the extracellular. Urea exchange, no gene assigned.
- Uridine + Uridine → in the extracellular. Uridine exchange, no gene assigned.
- L-Valine + L-Valine → in the extracellular. L-Valine exchange, no gene assigned.
- Vanillate + Vanillate → in the extracellular. Vanillate exchange, no gene assigned.
- Xanthine + Xanthine → in the extracellular. Xanthine exchange, no gene assigned.
- Xanthosine 5'-phosphate + Xanthosine 5'-phosphate → in the extracellular. Xanthosine 5'-phosphate exchange, no gene assigned.
- Xanthosine + Xanthosine → in the extracellular. Xanthosine exchange, no gene assigned.
- D-Xylose + D-Xylose → in the extracellular. D-Xylose exchange, no gene assigned.
- Xylitol + Xylitol → in the extracellular. Xylitol exchange, no gene assigned.
- Zinc + Zinc ⇌ in the extracellular. Zinc exchange, no gene assigned.